Transport in an organism or community that the file does not name
Subsystem of coreModel_gimme (diCenzo-GC/Tn-Core), a genome-scale metabolic model of an organism or community that the file does not name. It holds 121 reactions and 80 genes.
The model file names no subsystems; reactions are grouped by the subsystem or pathway that their identifiers have in BiGG, VMH, KEGG or MetaCyc, so a group may be only a fragment of its pathway.

1. Dipeptide transport via ABC system (met-ala) (rxn05536_c0), EC 3.A.1.5.-
   ATP [cytosol] + H2O [cytosol] + met-L-ala-L [extracellular space] -> H+ [cytosol] + ADP [cytosol] + met-L-ala-L [cytosol] + Phosphate [cytosol]
   Genes: (smc01525 or smc00786) or (smb21196)
   Note: PROTEIN_ASSOCIATION:((sma1379 or smb21037 or smc04037 or smc02025 or dppA2 or smb20476 or dppA1 or smb20108 or sma0302 or sma1438) or (sma0108 or smc02423 or smc04288 or sma1371 or sma1647 or sma2081 or smb21644) or (sma2075 or oppA) or (sma1646 or sma2079 or smb20479 or sma0110 or dppF2 or sma1370) or (smc02830 or oppC));PROTEIN_CLASS:3.A.1.5

2. L-Valine-ABC transport (rxn05168_c0), EC 3.6.3.22
   ATP [cytosol] + H2O [cytosol] + L-Valine [extracellular space] -> H+ [cytosol] + ADP [cytosol] + Phosphate [cytosol] + L-Valine [cytosol]
   Genes: smc00078 or (smc01950) or (smc01948) or (smc01951) or (smc01949)
   Note: PROTEIN_ASSOCIATION:(livJ or (smb20786 or livM or smc03117) or (smc02358 or smb20784 or livF or smc03119) or (smb20787 or smc02359 or smc00598 or livH) or (livG or smc03120 or smc02357))

3. Dipeptide transport via ABC system (ala-leu) (rxn05544_c0), EC 3.6.3.23, 3.A.1.5.-
   ATP [cytosol] + H2O [cytosol] + Ala-Leu [extracellular space] -> H+ [cytosol] + ADP [cytosol] + Phosphate [cytosol] + Ala-Leu [cytosol]
   Genes: (smc01525 or smc00786) or (smb21196)
   Note: PROTEIN_ASSOCIATION:((sma1379 or smb21037 or smc04037 or smc02025 or dppA2 or smb20476 or dppA1 or smb20108 or sma0302 or sma1438) or (sma0108 or smc02423 or smc04288 or sma1371 or sma1647 or sma2081 or smb21644) or (sma2075 or oppA) or (sma1646 or sma2079 or smb20479 or sma0110 or dppF2 or sma1370) or (smc02830 or oppC));PROTEIN_CLASS:3.A.1.5

4. magnesium transport in/out via permease (no H+) (rxn05616_c0), EC 1.A.35.-.-
   Mg [cytosol] <-> Mg [extracellular space]
   Genes: smc00874
   Note: PROTEIN_ASSOCIATION:((corA2 or corA1) or smc01261);PROTEIN_CLASS:TC-1.A.35

5. Gly-Cys ABC transporters (rxn12848_c0), EC 3.A.1.5.-
   ATP [cytosol] + H2O [cytosol] + Gly-Cys [extracellular space] -> ADP [cytosol] + Phosphate [cytosol] + Gly-Cys [cytosol]
   Genes: (smc01525 or smc00786) or (smb21196)
   Note: PROTEIN_ASSOCIATION:((sma1379 or smb21037 or smc04037 or smc02025 or dppA2 or smb20476 or dppA1 or smb20108 or sma0302 or sma1438) or (sma0108 or smc02423 or smc04288 or sma1371 or sma1647 or sma2081 or smb21644) or (sma2075 or oppA) or (sma1646 or sma2079 or smb20479 or sma0110 or dppF2 or sma1370) or (smc02830 or oppC));PROTEIN_CLASS:3.A.1.5

6. NAD(P) transhydrogenase (rxn10125_c0), EC 1.6.1.1
   NADH [cytosol] + NADP [cytosol] + 2 H+ [extracellular space] <-> 2 H+ [cytosol] + NAD [cytosol] + NADPH [cytosol]
   Genes: smc03938 and (smc03950 or smc03939)
   Note: PROTEIN_ASSOCIATION:((pntB and (pntAa or pntAb)) or smc00300);PROTEIN_CLASS:1.6.1.1

7. Orthophosphate-ABC transport (rxn05145_c0), EC 3.6.3.27, 3.A.1.7.-, 7.3.2.1
   ATP [cytosol] + H2O [cytosol] + Phosphate [extracellular space] <-> H+ [cytosol] + ADP [cytosol] + 2 Phosphate [cytosol]
   Genes: smc02142 and (smc02144 or smc02145) and smc02143 and smc02146
   Note: PROTEIN_ASSOCIATION:(pstB and (pstC or smc02145) and pstA and smc02146);PROTEIN_CLASS:TC-3.A.1.7

8. cytochrome oxidase bd (menaquinol-8: 2 protons) (rxn10806_c0)
   2 H+ [cytosol] + 0.5 O2 [cytosol] + Menaquinol 8 [cytosol] -> H2O [cytosol] + Menaquinone 8 [cytosol] + 2 H+ [extracellular space]
   Genes: smc00188 or smc02463 or smc00187
   Note: PROTEIN_ASSOCIATION:(cyoD or cyoA or cyoC or cyoB or fbcB or sdhC or fbcF)

9. Gly-Try ABC transporters (rxn12851_c0), EC 3.A.1.5.-
   ATP [cytosol] + H2O [cytosol] + Gly-Tyr [extracellular space] -> ADP [cytosol] + Phosphate [cytosol] + Gly-Tyr [cytosol]
   Genes: (smc01525 or smc00786) or (smb21196)
   Note: PROTEIN_ASSOCIATION:((sma1379 or smb21037 or smc04037 or smc02025 or dppA2 or smb20476 or dppA1 or smb20108 or sma0302 or sma1438) or (sma0108 or smc02423 or smc04288 or sma1371 or sma1647 or sma2081 or smb21644) or (sma2075 or oppA) or (sma1646 or sma2079 or smb20479 or sma0110 or dppF2 or sma1370) or (smc02830 or oppC));PROTEIN_CLASS:3.A.1.5

10. Sulfate-ABC transport (rxn05153_c0), EC 3.6.3.25
   ATP [cytosol] + H2O [cytosol] + Sulfate [extracellular space] -> H+ [cytosol] + ADP [cytosol] + Phosphate [cytosol] + Sulfate [cytosol]
   Genes: smb21132 and (smb21130) and (smb21133) and smb21131
   Note: PROTEIN_ASSOCIATION:(smb21132 and (smb21130 or cysA1) and (cysP1 or smb21133) and smb21131)

11. NADH dehydrogenase (ubiquinone-8 & 3.5 protons) (rxn10122_c0), EC 1.6.5.3
   4.5 H+ [cytosol] + NADH [cytosol] + Ubiquinone-8 [cytosol] <-> NAD [cytosol] + 3.5 H+ [extracellular space] + Ubiquinol-8 [cytosol]
   Genes: (smc01924) and (smc01925) and (smc01923) and (smc01927) and (smc01917 or smc01919) and (smc01921) and (smc01913) and (smc01922) and (smc01926) and (smc01918) and (smc01920) and (smc01914) and (smc01912) and (smc01915)
   Note: PROTEIN_ASSOCIATION:((nuoK1 or nuoK2) and (nuoL or sma1538 or sma1541) and (nuoJ or nuoJ2) and (nuoN2 or nuoN) and (nuoE1 or nuoE2 or smc01919) and (nuoH2 or nuoH) and (nuoB1 or nuoB2) and (nuoI or nuoI2) and (nuoM2 or nuoM) and (nuoF2 or nuoF1) and (nuoG1 or nuoG2) and (nuoC1 or nuoC2) and (nuoA2 or nuoA1) and (nuoD1 or nuoD2));PROTEIN_CLASS:1.6.5.3

12. sn-Glycerol ABC transport (rxn05158_c0), EC 3.6.3.20, 7.6.2.j
   ATP [cytosol] + H2O [cytosol] + Glycerol-3-phosphate [extracellular space] -> H+ [cytosol] + ADP [cytosol] + Phosphate [cytosol] + Glycerol-3-phosphate [cytosol]
   Genes: (smc02514) or smb20416
   Note: PROTEIN_ASSOCIATION:((smc02516 or ugpE) or (smc02517 or ugpA or smc02514) or ugpB or (ugpC or smc02518 or smc02519))

13. Dipeptide transport via ABC system (cgly) (rxn05539_c0), EC 3.6.3.23, 3.A.1.5.-
   ATP [cytosol] + H2O [cytosol] + Cys-Gly [extracellular space] -> H+ [cytosol] + ADP [cytosol] + Phosphate [cytosol] + Cys-Gly [cytosol]
   Genes: (smc01525 or smc00786) or (smb21196)
   Note: PROTEIN_ASSOCIATION:((sma1379 or smb21037 or smc04037 or smc02025 or dppA2 or smb20476 or dppA1 or smb20108 or sma0302 or sma1438) or (sma0108 or smc02423 or smc04288 or sma1371 or sma1647 or sma2081 or smb21644) or (sma2075 or oppA) or (sma1646 or sma2079 or smb20479 or sma0110 or dppF2 or sma1370) or (smc02830 or oppC));PROTEIN_CLASS:3.A.1.5

14. Dipeptide transport via ABC system (ala-glu) (rxn05541_c0), EC 3.A.1.5.-
   ATP [cytosol] + H2O [cytosol] + ala-L-glu-L [extracellular space] -> H+ [cytosol] + ADP [cytosol] + Phosphate [cytosol] + ala-L-glu-L [cytosol]
   Genes: (smc01525 or smc00786) or (smb21196)
   Note: PROTEIN_ASSOCIATION:((sma1379 or smb21037 or smc04037 or smc02025 or dppA2 or smb20476 or dppA1 or smb20108 or sma0302 or sma1438) or (sma0108 or smc02423 or smc04288 or sma1371 or sma1647 or sma2081 or smb21644) or (sma2075 or oppA) or (sma1646 or sma2079 or smb20479 or sma0110 or dppF2 or sma1370) or (smc02830 or oppC));PROTEIN_CLASS:3.A.1.5

15. Dipeptide transport via ABC system (gly-asp) (rxn05537_c0), EC 3.6.3.23
   ATP [cytosol] + H2O [cytosol] + gly-asp-L [extracellular space] -> H+ [cytosol] + ADP [cytosol] + Phosphate [cytosol] + gly-asp-L [cytosol]
   Genes: (smc01525 or smc00786) or (smb21196)
   Note: PROTEIN_ASSOCIATION:((sma1379 or smb21037 or smc04037 or smc02025 or dppA2 or smb20476 or dppA1 or smb20108 or sma0302 or sma1438) or (sma0108 or smc02423 or smc04288 or sma1371 or sma1647 or sma2081 or smb21644) or (sma2075 or oppA) or (sma1646 or sma2079 or smb20479 or sma0110 or dppF2 or sma1370) or (smc02830 or oppC));PROTEIN_CLASS:3.A.1.5

16. cytochrome oxidase bo3 (ubiquinol-8: 2.5 protons) (rxn10113_c0)
   2.5 H+ [cytosol] + 0.5 O2 [cytosol] + Ubiquinol-8 [cytosol] -> H2O [cytosol] + 2.5 H+ [extracellular space] + Ubiquinone-8 [cytosol]
   Genes: unknown genes and smc00187 and smc00188 and unknown genes and smc02463)
   Note: PROTEIN_ASSOCIATION:(cyoB or cyoD or (Unknown and Unknown and Unknown and Unknown and Unknown and Unknown and Unknown and fbcF and fbcB and Unknown) or cyoA or (Unknown and Unknown and Unknown and Unknown and sdhC) or cyoC)

17. cytochrome-c oxidase (H+/e- = 2) (rxn10043_c0), EC 1.9.3.1
   6 H+ [cytosol] + 0.5 O2 [cytosol] + 2 Cytochrome c2+ [cytosol] <-> H2O [cytosol] + 4 H+ [extracellular space] + 2 Cytochrome c3+ [cytosol]
   Genes: (smc00013) and smc03941 and (smc00010) and (smc00009)
   Note: PROTEIN_ASSOCIATION:((smb21370 or ctaE) and smc03941 and (ctaD or smb21370) and (ctaC or smb20174 or smb21368));PROTEIN_CLASS:1.9.3.1,

18. Thiosulfate-ABC transport (rxn05176_c0), EC 3.6.3.25, 7.3.2.d
   ATP [cytosol] + H2O [cytosol] + H2S2O3 [extracellular space] -> H+ [cytosol] + ADP [cytosol] + H2S2O3 [cytosol] + Phosphate [cytosol]
   Genes: (smb21133) or (smb21130)
   Note: PROTEIN_ASSOCIATION:((cysP1 or smb21133) or (smb21130 or cysA1))

19. Dipeptide transport via ABC system (ala-his) (rxn05543_c0), EC 3.6.3.23, 3.A.1.5.-
   ATP [cytosol] + H2O [cytosol] + Ala-His [extracellular space] -> H+ [cytosol] + ADP [cytosol] + Phosphate [cytosol] + Ala-His [cytosol]
   Genes: (smc01525 or smc00786) or (smb21196)
   Note: PROTEIN_ASSOCIATION:((sma1379 or smb21037 or smc04037 or smc02025 or dppA2 or smb20476 or dppA1 or smb20108 or sma0302 or sma1438) or (sma0108 or smc02423 or smc04288 or sma1371 or sma1647 or sma2081 or smb21644) or (sma2075 or oppA) or (sma1646 or sma2079 or smb20479 or sma0110 or dppF2 or sma1370) or (smc02830 or oppC));PROTEIN_CLASS:3.A.1.5

20. Gly-Leu ABC transporters (rxn12849_c0), EC 3.A.1.5.-
   ATP [cytosol] + H2O [cytosol] + Gly-Leu [extracellular space] -> ADP [cytosol] + Phosphate [cytosol] + Gly-Leu [cytosol]
   Genes: (smc01525 or smc00786) or (smb21196)
   Note: PROTEIN_ASSOCIATION:((sma1379 or smb21037 or smc04037 or smc02025 or dppA2 or smb20476 or dppA1 or smb20108 or sma0302 or sma1438) or (sma0108 or smc02423 or smc04288 or sma1371 or sma1647 or sma2081 or smb21644) or (sma2075 or oppA) or (sma1646 or sma2079 or smb20479 or sma0110 or dppF2 or sma1370) or (smc02830 or oppC));PROTEIN_CLASS:3.A.1.5

21. L-Aspartate-ABC transport (rxn05152_c0), EC 3.6.3.21
   ATP [cytosol] + H2O [cytosol] + L-Aspartate [extracellular space] -> H+ [cytosol] + ADP [cytosol] + Phosphate [cytosol] + L-Aspartate [cytosol]
   Genes: smc02121 and smc02119 and smc02118 and smc02120
   Note: PROTEIN_ASSOCIATION:(aapP and aapQ and aapJ and aapM) Closed in the default model.

22. Dipeptide transport via ABC system (ala-asp) (rxn05533_c0), EC 3.6.3.23, 3.A.1.5.-
   ATP [cytosol] + H2O [cytosol] + ala-L-asp-L [extracellular space] -> H+ [cytosol] + ADP [cytosol] + Phosphate [cytosol] + ala-L-asp-L [cytosol]
   Genes: (smc01525 or smc00786) or (smb21196)
   Note: PROTEIN_ASSOCIATION:((sma1379 or smb21037 or smc04037 or smc02025 or dppA2 or smb20476 or dppA1 or smb20108 or sma0302 or sma1438) or (sma0108 or smc02423 or smc04288 or sma1371 or sma1647 or sma2081 or smb21644) or (sma2075 or oppA) or (sma1646 or sma2079 or smb20479 or sma0110 or dppF2 or sma1370) or (smc02830 or oppC));PROTEIN_CLASS:3.A.1.5

23. L-Proline-ABC transport (rxn05165_c0), EC 3.6.3.22
   ATP [cytosol] + H2O [cytosol] + L-Proline [extracellular space] -> H+ [cytosol] + ADP [cytosol] + Phosphate [cytosol] + L-Proline [cytosol]
   Genes: smc04439
   Note: PROTEIN_ASSOCIATION:((smc04439 or sma1466 or smb21146) or (proX or smc04311 or smb21572 or smb20410))

24. Dipeptide transport via ABC system (ala-gln) (rxn05540_c0), EC 3.6.3.23, 3.A.1.5.-
   ATP [cytosol] + H2O [cytosol] + Ala-Gln [extracellular space] -> H+ [cytosol] + ADP [cytosol] + Phosphate [cytosol] + Ala-Gln [cytosol]
   Genes: (smc01525 or smc00786) or (smb21196)
   Note: PROTEIN_ASSOCIATION:((sma1379 or smb21037 or smc04037 or smc02025 or dppA2 or smb20476 or dppA1 or smb20108 or sma0302 or sma1438) or (sma0108 or smc02423 or smc04288 or sma1371 or sma1647 or sma2081 or smb21644) or (sma2075 or oppA) or (sma1646 or sma2079 or smb20479 or sma0110 or dppF2 or sma1370) or (smc02830 or oppC));PROTEIN_CLASS:3.A.1.5

25. L-Isoleucine-ABC transport (rxn05179_c0), EC 3.6.3.22
   ATP [cytosol] + H2O [cytosol] + L-Isoleucine [extracellular space] -> H+ [cytosol] + ADP [cytosol] + Phosphate [cytosol] + L-Isoleucine [cytosol]
   Genes: smc00078 or (smc01950) or (smc01948) or (smc01949) or (smc01951)
   Note: PROTEIN_ASSOCIATION:(livJ or (smb20786 or livM or smc03117) or (smc02358 or smb20784 or livF or smc03119) or (livG or smc03120 or smc02357) or (smb20787 or smc02359 or smc00598 or livH))

26. PIt8 (rxn05313_c0), EC 2.A.58.-.-
   Phosphate [extracellular space] + 3 Na+ [extracellular space] <-> Phosphate [cytosol] + 3 Na+ [cytosol]
   Genes: smc00233
   Note: PROTEIN_ASSOCIATION:(smb20153 or smc00233 or smb21536);PROTEIN_CLASS:TC-2.A.58

27. D-Glucose-ABC transport (rxn05147_c0), EC 7.5.2.-
   ATP [cytosol] + H2O [cytosol] + D-Glucose [extracellular space] -> H+ [cytosol] + ADP [cytosol] + Phosphate [cytosol] + D-Glucose [cytosol]
   Genes: smb20231 and smb20232 and smb20233 and smb20235
   Note: PROTEIN_ASSOCIATION:((smb20155 and smb20156 and smb20157 and smb20158) or (smc02471 and smc02472 and smc02473 and smc02474) or (smb20231 and smb20232 and smb20233 and smb20235))

28. Ammonia transport via diffusion (rxn05466_c0)
   NH3 [extracellular space] <-> NH3 [cytosol]
   Genes: smc03807
   Note: PROTEIN_ASSOCIATION:amtB

29. Betaine-ABC transport (rxn05181_c0), EC 3.A.1.12.-
   ATP [cytosol] + H2O [cytosol] + BET [extracellular space] -> H+ [cytosol] + ADP [cytosol] + Phosphate [cytosol] + BET [cytosol]
   Genes: smc04439
   Note: PROTEIN_ASSOCIATION:((smc04439 or sma1466 or smb21146) or (proX or smc04311 or smb21572 or smb20410));PROTEIN_CLASS:3.A.1.12

30. L-Leucine-ABC transport (rxn05161_c0), EC 3.6.3.22
   ATP [cytosol] + H2O [cytosol] + L-Leucine [extracellular space] -> H+ [cytosol] + ADP [cytosol] + Phosphate [cytosol] + L-Leucine [cytosol]
   Genes: smc00078 or smc01946 or (smc01950) or (smc01948) or (smc01949) or (smc01951)
   Note: PROTEIN_ASSOCIATION:(livJ or livK or (smb20786 or livM or smc03117) or (smc02358 or smb20784 or livF or smc03119) or (livG or smc03120 or smc02357) or (smb20787 or smc02359 or smc00598 or livH))

31. iron (II) transport via ABC system (rxn05555_c0)
   ATP [cytosol] + H2O [cytosol] + Fe2+ [extracellular space] -> H+ [cytosol] + ADP [cytosol] + Phosphate [cytosol] + Fe2+ [cytosol]
   Genes: unknown gene
   Note: PROTEIN_ASSOCIATION:Unknown

32. chlorideion transport out via diffusion (rxn10473_c0)
   Cl- [extracellular space] <-> Cl- [cytosol]
   Note: PROTEIN_ASSOCIATION:

33. Biotin ABC transporter (rxn05223_c0)
   ATP [cytosol] + H2O [cytosol] + BIOT [extracellular space] -> H+ [cytosol] + ADP [cytosol] + Phosphate [cytosol] + BIOT [cytosol]
   Genes: smc00964
   Note: PROTEIN_ASSOCIATION:smc00964

34. Dipeptide transport via ABC system (gly-glu) (rxn05534_c0)
   ATP [cytosol] + H2O [cytosol] + gly-glu-L [extracellular space] -> H+ [cytosol] + ADP [cytosol] + Phosphate [cytosol] + gly-glu-L [cytosol]
   Genes: (smc01525 or smc00786) or (smb21196)
   Note: PROTEIN_ASSOCIATION:((sma1379 or smb21037 or smc04037 or smc02025 or dppA2 or smb20476 or dppA1 or smb20108 or sma0302 or sma1438) or (sma0108 or smc02423 or smc04288 or sma1371 or sma1647 or sma2081 or smb21644) or (sma2075 or oppA) or (sma1646 or sma2079 or smb20479 or sma0110 or dppF2 or sma1370) or (smc02830 or oppC));PROTEIN_CLASS:3.A.1.5

35. manganese transport in via proton symport (rxn05618_c0), EC 2.A.55.-.-
   H+ [extracellular space] + Mn2+ [extracellular space] -> H+ [cytosol] + Mn2+ [cytosol]
   Genes: sma1115
   Note: PROTEIN_ASSOCIATION:sma1115;PROTEIN_CLASS:2.A.55

36. Dipeptide transport via ABC system (gly-gln) (rxn05547_c0), EC 3.6.3.23, 3.A.1.5.-
   ATP [cytosol] + H2O [cytosol] + Gly-Gln [extracellular space] -> H+ [cytosol] + ADP [cytosol] + Phosphate [cytosol] + Gly-Gln [cytosol]
   Genes: (smc01525 or smc00786) or (smb21196)
   Note: PROTEIN_ASSOCIATION:((sma1379 or smb21037 or smc04037 or smc02025 or dppA2 or smb20476 or dppA1 or smb20108 or sma0302 or sma1438) or (sma0108 or smc02423 or smc04288 or sma1371 or sma1647 or sma2081 or smb21644) or (sma2075 or oppA) or (sma1646 or sma2079 or smb20479 or sma0110 or dppF2 or sma1370) or (smc02830 or oppC));PROTEIN_CLASS:3.A.1.5

37. Dipeptide transport via ABC system (gly-asn) (rxn05546_c0), EC 3.A.1.5.-
   ATP [cytosol] + H2O [cytosol] + gly-asn-L [extracellular space] -> H+ [cytosol] + ADP [cytosol] + Phosphate [cytosol] + gly-asn-L [cytosol]
   Genes: (smc01525 or smc00786) or (smb21196)
   Note: PROTEIN_ASSOCIATION:((sma1379 or smb21037 or smc04037 or smc02025 or dppA2 or smb20476 or dppA1 or smb20108 or sma0302 or sma1438) or (sma0108 or smc02423 or smc04288 or sma1371 or sma1647 or sma2081 or smb21644) or (sma2075 or oppA) or (sma1646 or sma2079 or smb20479 or sma0110 or dppF2 or sma1370) or (smc02830 or oppC));PROTEIN_CLASS:3.A.1.5

38. calcium transport in/out via proton antiporter (rxn05514_c0), EC 2.A.19.-.-
   H+ [extracellular space] + Ca2+ [cytosol] <-> H+ [cytosol] + Ca2+ [extracellular space]
   Genes: smc02224
   Note: PROTEIN_ASSOCIATION:chaA;PROTEIN_CLASS:TC-2.A.19

39. cytosine transport in via proton symport (rxn05527_c0)
   H+ [extracellular space] + Cytosine [extracellular space] <-> H+ [cytosol] + Cytosine [cytosol]
   Genes: smc00922
   Note: PROTEIN_ASSOCIATION:smc00922

40. Dipeptide transport via ABC system (ala-gly) (rxn05542_c0), EC 3.6.3.23, 3.A.1.5.-
   ATP [cytosol] + H2O [cytosol] + L-alanylglycine [extracellular space] -> H+ [cytosol] + ADP [cytosol] + Phosphate [cytosol] + L-alanylglycine [cytosol]
   Genes: (smc01525 or smc00786) or (smb21196)
   Note: PROTEIN_ASSOCIATION:((sma1379 or smb21037 or smc04037 or smc02025 or dppA2 or smb20476 or dppA1 or smb20108 or sma0302 or sma1438) or (sma0108 or smc02423 or smc04288 or sma1371 or sma1647 or sma2081 or smb21644) or (sma2075 or oppA) or (sma1646 or sma2079 or smb20479 or sma0110 or dppF2 or sma1370) or (smc02830 or oppC));PROTEIN_CLASS:3.A.1.5

41. Thiamine transport in via proton symport (rxn09657_c0)
   H+ [extracellular space] + Thiamin [extracellular space] <-> H+ [cytosol] + Thiamin [cytosol]
   Genes: smc00922
   Note: PROTEIN_ASSOCIATION:smc00922

42. Dipeptide transport via ABC system (gly-met) (rxn05535_c0), EC 3.6.3.23, 3.A.1.5.-
   ATP [cytosol] + H2O [cytosol] + Gly-Met [extracellular space] -> H+ [cytosol] + ADP [cytosol] + Phosphate [cytosol] + Gly-Met [cytosol]
   Genes: (smc01525 or smc00786) or (smb21196)
   Note: PROTEIN_ASSOCIATION:((sma1379 or smb21037 or smc04037 or smc02025 or dppA2 or smb20476 or dppA1 or smb20108 or sma0302 or sma1438) or (sma0108 or smc02423 or smc04288 or sma1371 or sma1647 or sma2081 or smb21644) or (sma2075 or oppA) or (sma1646 or sma2079 or smb20479 or sma0110 or dppF2 or sma1370) or (smc02830 or oppC));PROTEIN_CLASS:3.A.1.5

43. Uracil ion-coupled transport (rxn05197_c0), EC 2.A.40.-.-
   H+ [extracellular space] + Uracil [extracellular space] <-> H+ [cytosol] + Uracil [cytosol]
   Genes: smc00922
   Note: PROTEIN_ASSOCIATION:smc00922;PROTEIN_CLASS:TC-2.A.40

44. D-Xylose-ABC transport (rxn05167_c0)
   ATP [cytosol] + H2O [cytosol] + Xylose [extracellular space] -> H+ [cytosol] + ADP [cytosol] + Phosphate [cytosol] + Xylose [cytosol]
   Genes: (smb20902 and smb20903 and smb20904) or unknown gene
   Note: PROTEIN_ASSOCIATION:((smb20902 and smb20903 and smb20904) or Unknown)

45. cobalt transport in/out via permease (no H+) (rxn10474_c0)
   Co2+ [cytosol] <-> Co2+ [extracellular space]
   Genes: smc00874
   Note: PROTEIN_ASSOCIATION:(corA2 or corA1)

46. Gly-Phe ABC transporters (rxn12850_c0), EC 3.A.1.5.-
   ATP [cytosol] + H2O [cytosol] + Gly-Phe [extracellular space] -> ADP [cytosol] + Phosphate [cytosol] + Gly-Phe [cytosol]
   Genes: (smc01525 or smc00786) or (smb21196)
   Note: PROTEIN_ASSOCIATION:((sma1379 or smb21037 or smc04037 or smc02025 or dppA2 or smb20476 or dppA1 or smb20108 or sma0302 or sma1438) or (sma0108 or smc02423 or smc04288 or sma1371 or sma1647 or sma2081 or smb21644) or (sma2075 or oppA) or (sma1646 or sma2079 or smb20479 or sma0110 or dppF2 or sma1370) or (smc02830 or oppC));PROTEIN_CLASS:3.A.1.5

47. Urea transport via facilitate diffusion (rxn05667_c0)
   Urea [extracellular space] <-> Urea [cytosol]
   Genes: unknown gene
   Note: PROTEIN_ASSOCIATION:Unknown

48. Dipeptide transport via ABC system (ala-thr) (rxn05545_c0), EC 3.A.1.5.-
   ATP [cytosol] + H2O [cytosol] + ala-L-Thr-L [extracellular space] -> H+ [cytosol] + ADP [cytosol] + ala-L-Thr-L [cytosol] + Phosphate [cytosol]
   Genes: (smc01525 or smc00786) or (smb21196)
   Note: PROTEIN_ASSOCIATION:((sma1379 or smb21037 or smc04037 or smc02025 or dppA2 or smb20476 or dppA1 or smb20108 or sma0302 or sma1438) or (sma0108 or smc02423 or smc04288 or sma1371 or sma1647 or sma2081 or smb21644) or (sma2075 or oppA) or (sma1646 or sma2079 or smb20479 or sma0110 or dppF2 or sma1370) or (smc02830 or oppC));PROTEIN_CLASS:3.A.1.5

49. Dipeptide transport via ABC system (gly-pro-L) (rxn05538_c0), EC 3.A.1.5.-
   ATP [cytosol] + H2O [cytosol] + gly-pro-L [extracellular space] -> H+ [cytosol] + ADP [cytosol] + Phosphate [cytosol] + gly-pro-L [cytosol]
   Genes: (smc01525 or smc00786) or (smb21196)
   Note: PROTEIN_ASSOCIATION:((sma1379 or smb21037 or smc04037 or smc02025 or dppA2 or smb20476 or dppA1 or smb20108 or sma0302 or sma1438) or (sma0108 or smc02423 or smc04288 or sma1371 or sma1647 or sma2081 or smb21644) or (sma2075 or oppA) or (sma1646 or sma2079 or smb20479 or sma0110 or dppF2 or sma1370) or (smc02830 or oppC));PROTEIN_CLASS:3.A.1.5

50. allantoin transport in via proton symport (rxn05682_c0)
   H+ [extracellular space] + Allantoin [extracellular space] <-> H+ [cytosol] + Allantoin [cytosol]
   Genes: smc00922
   Note: PROTEIN_ASSOCIATION:smc00922

51. L-Glutamate-ABC transport (rxn05146_c0), EC 3.6.3.21
   ATP [cytosol] + H2O [cytosol] + L-Glutamate [extracellular space] -> H+ [cytosol] + ADP [cytosol] + Phosphate [cytosol] + L-Glutamate [cytosol]
   Genes: smc02121 and smc02119 and smc02118 and smc02120
   Note: PROTEIN_ASSOCIATION:(aapP and aapQ and aapJ and aapM)

52. cadminum transport out via antiport (rxn05517_c0)
   H+ [extracellular space] + K+ [extracellular space] + Cd2+ [cytosol] <-> H+ [cytosol] + K+ [cytosol] + Cd2+ [extracellular space]
   Genes: smc04167
   Note: PROTEIN_ASSOCIATION:smc04167

53. Fe3+-ABC transport (rxn05195_c0), EC 3.6.3.30, 7.2.2.e
   ATP [cytosol] + H2O [cytosol] + fe3 [extracellular space] -> H+ [cytosol] + ADP [cytosol] + Phosphate [cytosol] + fe3 [cytosol]
   Genes: smc00784 and smc00775 and unknown gene
   Note: PROTEIN_ASSOCIATION:(fbpA and fbpB and Unknown)

54. H2Ot5 (rxn05319_c0)
   H2O [cytosol] -> H2O [extracellular space]
   Note: PROTEIN_ASSOCIATION:

55. CO2 transport via diffusion (rxn05467_c0)
   CO2 [extracellular space] <-> CO2 [cytosol]
   Note: PROTEIN_ASSOCIATION:

56. O2 transport via diffusion (rxn05468_c0)
   O2 [extracellular space] <-> O2 [cytosol]
   Note: PROTEIN_ASSOCIATION:

57. transport of 4-hydroxybenzyl alcohol [extraorganism-cytosol](passive) (rxn12376_e0)
   4-Hydroxy-benzylalcohol [cytosol] -> 4-Hydroxy-benzylalcohol [extracellular space]
   Note: PROTEIN_ASSOCIATION:

58. 5mta transport irreversible, extracellular (rxn13799_e0)
   5-Methylthioadenosine [cytosol] -> 5-Methylthioadenosine [extracellular space]
   Genes: unknown gene
   Note: PROTEIN_ASSOCIATION:Unknown

59. Homocitrate ABC transport (rxnGFTPcpd00919)
   ATP [cytosol] + H2O [cytosol] + Homocitrate [extracellular space] -> H+ [cytosol] + ADP [cytosol] + Phosphate [cytosol] + Homocitrate [cytosol]
   Genes: unknown gene
   Note: PROTEIN_ASSOCIATION:Unknown

60. N2 gas transport by diffusion (rxnGFTPcpd00528)
   N2 [extracellular space] <-> N2 [cytosol]
   Note: PROTEIN_ASSOCIATION:

61. cob(I)alamine transport by diffusion (rxnGFTPcpd00635)
   Cbl [extracellular space] <-> Cbl [cytosol]
   Note: PROTEIN_ASSOCIATION:

62. H2 diffusion out (rxnGFTPcpd11640)
   H2 [cytosol] -> H2 [extracellular space]
   Note: PROTEIN_ASSOCIATION:

63. 2-aminoethylphosphonate ABC transport (rxnGFTP9)
   ATP [cytosol] + H2O [cytosol] + Ciliatine [extracellular space] -> H+ [cytosol] + ADP [cytosol] + Phosphate [cytosol] + Ciliatine [cytosol]
   Genes: (smb21177 and smb21176 and smb21175 and smb21174) or unknown gene
   Note: PROTEIN_ASSOCIATION:((phoC and phoD and phoE and phoT) or Unknown)

64. L-tyrosine ABC transport (rxnBLTPcpd00069)
   ATP [cytosol] + H2O [cytosol] + L-Tyrosine [extracellular space] -> H+ [cytosol] + ADP [cytosol] + Phosphate [cytosol] + L-Tyrosine [cytosol]
   Genes: smc02118 and smc02119 and smc02120 and smc02121
   Note: PROTEIN_ASSOCIATION:(aapJ and aapQ and aapM and aapP)

65. L-phenylalanine ABC transport (rxnBLTPcpd00066)
   ATP [cytosol] + H2O [cytosol] + L-Phenylalanine [extracellular space] -> H+ [cytosol] + ADP [cytosol] + Phosphate [cytosol] + L-Phenylalanine [cytosol]
   Genes: smc02118 and smc02119 and smc02120 and smc02121
   Note: PROTEIN_ASSOCIATION:(aapJ and aapQ and aapM and aapP)

66. L-threonine ABC transport (rxnBLTPcpd00161)
   ATP [cytosol] + H2O [cytosol] + L-Threonine [extracellular space] -> L-Threonine [cytosol] + H+ [cytosol] + ADP [cytosol] + Phosphate [cytosol]
   Genes: smc02118 and smc02119 and smc02120 and smc02121
   Note: PROTEIN_ASSOCIATION:(aapJ and aapQ and aapM and aapP)

67. L-cysteine ABC transport (rxnBLTPcpd00084)
   ATP [cytosol] + H2O [cytosol] + L-Cysteine [extracellular space] -> H+ [cytosol] + ADP [cytosol] + Phosphate [cytosol] + L-Cysteine [cytosol]
   Genes: smc02118 and smc02119 and smc02120 and smc02121
   Note: PROTEIN_ASSOCIATION:(aapJ and aapQ and aapM and aapP)

68. L-ornithine ABC transport (rxn09046), EC 3.6.3.21
   ATP [cytosol] + H2O [cytosol] + Ornithine [extracellular space] -> H+ [cytosol] + ADP [cytosol] + Phosphate [cytosol] + Ornithine [cytosol]
   Genes: smc02118 and smc02119 and smc02120 and smc02121
   Note: PROTEIN_ASSOCIATION:(aapJ and aapQ and aapM and aapP)

69. L-serine ABC transport (rxn10883), EC 3.6.3.21
   ATP [cytosol] + H2O [cytosol] + L-Serine [extracellular space] -> H+ [cytosol] + ADP [cytosol] + Phosphate [cytosol] + L-Serine [cytosol]
   Genes: smc02118 and smc02119 and smc02120 and smc02121
   Note: PROTEIN_ASSOCIATION:(aapJ and aapQ and aapM and aapP)

70. L-glutamine ABC transport (rxn08624), EC 3.6.3.21, 7.4.2.1
   ATP [cytosol] + H2O [cytosol] + L-Glutamine [extracellular space] -> H+ [cytosol] + ADP [cytosol] + Phosphate [cytosol] + L-Glutamine [cytosol]
   Genes: smc02118 and smc02119 and smc02120 and smc02121
   Note: PROTEIN_ASSOCIATION:(aapJ and aapQ and aapM and aapP)

71. L-alanine ABC transport (rxn10170), EC 3.6.3.22
   ATP [cytosol] + H2O [cytosol] + L-Alanine [extracellular space] -> H+ [cytosol] + ADP [cytosol] + L-Alanine [cytosol] + Phosphate [cytosol]
   Genes: smc02118 and smc02119 and smc02120 and smc02121
   Note: PROTEIN_ASSOCIATION:(aapJ and aapQ and aapM and aapP)

72. L-fucose ABC transport (rxnBLTPcpd00751)
   ATP [cytosol] + H2O [cytosol] + L-Fucose [extracellular space] -> H+ [cytosol] + ADP [cytosol] + Phosphate [cytosol] + L-Fucose [cytosol]
   Genes: sma0197 and sma0198 and sma0199 and sma0203
   Note: PROTEIN_ASSOCIATION:((smc02774 and smc02773 and smc02772) or (smb21103 and smb21104 and smb21105 and smb21106) or (smb20442 and smb20443 and smb20444) or (sma0197 and sma0198 and sma0199 and sma0203))

73. D-galactose ABC transport (rxn08573)
   ATP [cytosol] + H2O [cytosol] + Galactose [extracellular space] -> H+ [cytosol] + ADP [cytosol] + Phosphate [cytosol] + Galactose [cytosol]
   Genes: (smb20895) or unknown gene
   Note: PROTEIN_ASSOCIATION:((gguB and gguA and chvE) or Unknown)

74. D-arabinose ABC transport (rxnBLTPcpd00185)
   ATP [cytosol] + H2O [cytosol] + D-Arabinose [extracellular space] -> H+ [cytosol] + ADP [cytosol] + Phosphate [cytosol] + D-Arabinose [cytosol]
   Genes: sma0197 and sma0198 and sma0199 and sma0203
   Note: PROTEIN_ASSOCIATION:(sma0197 and sma0198 and sma0199 and sma0203)

75. D-glucosamine ABC transport (rxnBLTPcpd00276)
   ATP [cytosol] + H2O [cytosol] + GLUM [extracellular space] -> H+ [cytosol] + ADP [cytosol] + Phosphate [cytosol] + GLUM [cytosol]
   Genes: unknown gene
   Note: PROTEIN_ASSOCIATION:((smb21135 and smb21136 and smb21137 and smb21138) or (smb21216 and smb21219 and smb21220 and smb21221) or Unknown)

76. Laminarin transport via diffusion (rxnBLTPcpd11748)
   Laminarin [extracellular space] -> Laminarin [cytosol]
   Note: PROTEIN_ASSOCIATION:

77. b-Methyl-D-Glucoside transport via diffusion (rxnBLTPcpd11603)
   b-Methyl-D-Glucoside [extracellular space] -> b-Methyl-D-Glucoside [cytosol]
   Note: PROTEIN_ASSOCIATION:

78. Pectin transport via diffusion (rxnBLTPcpd11601)
   Pectin [extracellular space] -> Pectin [cytosol]
   Note: PROTEIN_ASSOCIATION:

79. D-arabitol transport via diffusion (rxnBLTPcpd01307)
   D-Lyxitol [extracellular space] -> D-Lyxitol [cytosol]
   Note: PROTEIN_ASSOCIATION:

80. Stachyose transport via diffusion (rxnBLTPcpd01133)
   Stachyose [extracellular space] -> Stachyose [cytosol]
   Note: PROTEIN_ASSOCIATION:

81. (R)-3-hydroxybutyric acid transport via diffusion (rxnBLTPcpd00797)
   (R)-3-Hydroxybutanoate [extracellular space] -> (R)-3-Hydroxybutanoate [cytosol]
   Note: PROTEIN_ASSOCIATION:

82. N-Acetyl-D-mannosamine transport via diffusion (rxnBLTPcpd00492)
   N-Acetyl-D-mannosamine [extracellular space] -> N-Acetyl-D-mannosamine [cytosol]
   Note: PROTEIN_ASSOCIATION:

83. Acetic Acid transport via diffusion (rxnBLTPcpd00029)
   Acetate [extracellular space] -> Acetate [cytosol]
   Note: PROTEIN_ASSOCIATION:

84. Formic Acid transport via diffusion (rxnBLTPcpd00047)
   Formate [extracellular space] -> Formate [cytosol]
   Note: PROTEIN_ASSOCIATION:

85. Acetoacetic Acid transport via diffusion (rxnBLTPcpd00142)
   Acetoacetate [extracellular space] -> Acetoacetate [cytosol]
   Note: PROTEIN_ASSOCIATION:

86. Glycogen transport via diffusion (rxnBLTPcpd00155)
   Glycogen [extracellular space] -> Glycogen [cytosol]
   Note: PROTEIN_ASSOCIATION:

87. L-Lactic Acid transport via diffusion (rxnBLTPcpd00159)
   L-Lactate [extracellular space] -> L-Lactate [cytosol]
   Note: PROTEIN_ASSOCIATION:

88. Adenosine transport via diffusion (rxnBLTPcpd00182)
   Adenosine [extracellular space] -> Adenosine [cytosol]
   Note: PROTEIN_ASSOCIATION:

89. gamma-Amino Butyric Acid transport via diffusion (rxnBLTPcpd00281)
   GABA [extracellular space] -> GABA [cytosol]
   Note: PROTEIN_ASSOCIATION:

90. N-Acetyl-D-Glucosamine transport via diffusion (rxnBLTPcpd00122)
   N-Acetyl-D-glucosamine [extracellular space] -> N-Acetyl-D-glucosamine [cytosol]
   Note: PROTEIN_ASSOCIATION:

91. 2-Aminoethanol transport via diffusion (rxnBLTPcpd00162)
   Aminoethanol [extracellular space] -> Aminoethanol [cytosol]
   Note: PROTEIN_ASSOCIATION:

92. Xanthosine transport via diffusion (rxnBLTPcpd01217)
   Xanthosine [extracellular space] -> Xanthosine [cytosol]
   Note: PROTEIN_ASSOCIATION:

93. Thymine transport via diffusion (rxnBLTPcpd00151)
   Thymine [extracellular space] -> Thymine [cytosol]
   Note: PROTEIN_ASSOCIATION:

94. L-Pyroglutamic Acid transport via diffusion (rxnBLTPcpd01293)
   5-Oxoproline [extracellular space] -> 5-Oxoproline [cytosol]
   Note: PROTEIN_ASSOCIATION:

95. Formamide transport via diffusion (rxnBLTPcpd00378)
   Formamide [extracellular space] -> Formamide [cytosol]
   Note: PROTEIN_ASSOCIATION:

96. Cytidine transport via diffusion (rxnBLTPcpd00367)
   Cytidine [extracellular space] -> Cytidine [cytosol]
   Note: PROTEIN_ASSOCIATION:

97. Guanosine transport via diffusion (rxnBLTPcpd00311)
   Guanosine [extracellular space] -> Guanosine [cytosol]
   Note: PROTEIN_ASSOCIATION:

98. Adenine transport via diffusion (rxnBLTPcpd00128)
   Adenine [extracellular space] -> Adenine [cytosol]
   Note: PROTEIN_ASSOCIATION:

99. D-glutamic acid transport via diffusion (rxnBLTPcpd00186)
   D-Glutamate [extracellular space] -> D-Glutamate [cytosol]
   Note: PROTEIN_ASSOCIATION:

100. Methylamine transport via diffusion (rxnBLTPcpd00187)
   Methanamine [extracellular space] -> Methanamine [cytosol]
   Note: PROTEIN_ASSOCIATION:

101. Guanine transport via diffusion (rxnBLTPcpd00207)
   Guanine [extracellular space] -> Guanine [cytosol]
   Note: PROTEIN_ASSOCIATION:

102. Biuret transport via diffusion (rxnBLTPcpd03963)
   Biuret [extracellular space] -> Biuret [cytosol]
   Note: PROTEIN_ASSOCIATION:

103. Tyramine transport via diffusion (rxnBLTPcpd00374)
   Tyramine [extracellular space] -> Tyramine [cytosol]
   Note: PROTEIN_ASSOCIATION:

104. Thymidine transport via diffusion (rxnBLTPcpd00184)
   Thymidine [extracellular space] -> Thymidine [cytosol]
   Note: PROTEIN_ASSOCIATION:

105. Inosine transport via diffusion (rxnBLTPcpd00246)
   Inosine [extracellular space] -> Inosine [cytosol]
   Note: PROTEIN_ASSOCIATION:

106. Urate transport via diffusion (rxnBLTPcpd00300)
   Urate [extracellular space] -> Urate [cytosol]
   Note: PROTEIN_ASSOCIATION:

107. Histamine transport via diffusion (rxnBLTPcpd00312)
   Histamine [extracellular space] -> Histamine [cytosol]
   Note: PROTEIN_ASSOCIATION:

108. D-aspartic acid transport via diffusion (rxnBLTPcpd00320)
   D-Aspartate [extracellular space] -> D-Aspartate [cytosol]
   Note: PROTEIN_ASSOCIATION:

109. 5-Aminovaleric acid transport via diffusion (rxnBLTPcpd00339)
   5-Aminopentanoate [extracellular space] -> 5-Aminopentanoate [cytosol]
   Note: PROTEIN_ASSOCIATION:

110. D-lysine transport via diffusion (rxnBLTPcpd00549)
   D-Lysine [extracellular space] -> D-Lysine [cytosol]
   Note: PROTEIN_ASSOCIATION:

111. Ethylamine transport via diffusion (rxnBLTPcpd00591)
   Ethylamine [extracellular space] -> Ethylamine [cytosol]
   Note: PROTEIN_ASSOCIATION:

112. N-Acetyl-D-Galactosamine transport via diffusion (rxnBLTPcpd00832)
   N-Acetyl-D-chondrosamine [extracellular space] -> N-Acetyl-D-chondrosamine [cytosol]
   Note: PROTEIN_ASSOCIATION:

113. 6-Aminocaproic acid transport via diffusion (rxnBLTPcpd01588)
   Epsilcapramine [extracellular space] -> Epsilcapramine [cytosol]
   Note: PROTEIN_ASSOCIATION:

114. Mannosamine transport via diffusion (rxnBLTPcpd02241)
   D-Mannosamine [extracellular space] -> D-Mannosamine [cytosol]
   Note: PROTEIN_ASSOCIATION:

115. Phenylethylamine transport via diffusion (rxnBLTPcpd03161)
   Phenethylamine [extracellular space] -> Phenethylamine [cytosol]
   Note: PROTEIN_ASSOCIATION:

116. Acetamide transport via diffusion (rxnBLTPcpd03734)
   Acetamide [extracellular space] -> Acetamide [cytosol]
   Note: PROTEIN_ASSOCIATION:

117. L-methionine transport via diffusion (extracellular to periplasm) (rxn08920)
   L-Methionine [extracellular space] <-> L-Methionine [cytosol]
   Note: PROTEIN_ASSOCIATION:

118. Methane transport via diffusion (rxn10471)
   Methane [extracellular space] <-> Methane [cytosol]
   Note: PROTEIN_ASSOCIATION:

119. D-mannose transport via PEP:Pyr PTS (periplasm) (rxn08885_c0)
   Phosphoenolpyruvate [cytosol] + D-Mannose [extracellular space] <-> Pyruvate [cytosol] + D-mannose-6-phosphate [cytosol]
   Genes: smc02753
   Note: PROTEIN_ASSOCIATION:smc02753;PROTEIN_CLASS:2.7.1.69

120. ZN2t4 (rxn05315_c0)
   H+ [extracellular space] + K+ [extracellular space] + Zn2+ [cytosol] <-> H+ [cytosol] + K+ [cytosol] + Zn2+ [extracellular space]
   Genes: smc04167
   Note: PROTEIN_ASSOCIATION:smc04167

121. Zinc-ABC transport (rxn05150_c0), EC 3.A.1.15.-, 7.2.2.s
   ATP [cytosol] + H2O [cytosol] + Zn2+ [extracellular space] -> H+ [cytosol] + ADP [cytosol] + Phosphate [cytosol] + Zn2+ [cytosol]
   Genes: smc04244 and smc04245 and smc04243
   Note: PROTEIN_ASSOCIATION:(znuC and znuA and znuB);PROTEIN_CLASS:TC-3.A.1.15

Genes: smc01525, smc00786, smb21196, smc00078, smc01950, smc01948, smc01951, smc01949, smc00874, smc03938, smc03950, smc03939, smc04167, smc02142, smc02144, smc02145, smc02143, smc02146, smc00188, smc02463, smc00187, smb21132, smb21130, smb21133, smb21131, smc01924, smc01925, smc01923, smc01927, smc01917, smc01919, smc01921, smc01913, smc01922, smc01926, smc01918, smc01920, smc01914, smc01912, smc01915, smc02514, smb20416, smc00013, smc03941, smc00010, smc00009, smc02121, smc02119, smc02118, smc02120, smc04439, smc00233, smb20231, smb20232, smb20233, smb20235, smc03807, smc01946, smc00964, sma1115, smc04244, smc04245, smc04243, smc02224, smc00922, smb20902, smb20903, smb20904, smc00784, smc00775, smb21177, smb21176, smb21175, smb21174, sma0197, sma0198, sma0199, sma0203, smb20895, smc02753